One subsystem of MD2 (SystemsBioinformatics/pub-data), a genome-scale metabolic model of Pseudomonas putida KT2440: 146 reactions and 21 genes.

- Dodecanoyl-ACP (n-C12:0ACP) + H+ + Phosphate → Acyl carrier protein + Dodecanoly-phosphate (n-C12:0) in the cytosol. Acyl-(acyl carrier protein):phosphate acyltransferase (C12:0), encoded by PP_1912 and PP_1915.
- Dodecanoly-phosphate (n-C12:0) + Glycerol 3-phosphate → 1-dodecanoyl-sn-glycerol 3-phosphate + H+ + Phosphate in the cytosol. Acyl-phosphate:glycerol-3-phosphate acyltransferase (C12:0), encoded by PP_0391.
- 1-dodecanoyl-sn-glycerol 3-phosphate + Dodecanoyl-ACP (n-C12:0ACP) → Acyl carrier protein + 1,2-didodecanoyl-sn-glycerol 3-phosphate in the cytosol. 1-tetradecanoyl-sn-glycerol 3-phosphate O-acyltransferase (n-C12:0) (EC 2.3.1.51), encoded by PP_1844.
- CTP + H+ + 1,2-didodecanoyl-sn-glycerol 3-phosphate → CDP-1,2-didodecanoylglycerol + Diphosphate in the cytosol. CDP-diacylglycerol synthetase (n-C12:0) (EC 2.7.7.41), encoded by PP_1596.
- CDP-1,2-didodecanoylglycerol + Glycerol 3-phosphate → CMP + H+ + Phosphatidylglycerophosphate (didodecanoyl, n-C12:0) in the cytosol. Phosphatidylglycerol synthase (n-C12:0) (EC 2.7.8.5), encoded by PP_4097.
- ATP [cytosol] + H2O [cytosol] + Phosphatidylglycerophosphate (didodecanoyl, n-C12:0) [cytosol] → ADP [cytosol] + H+ [cytosol] + Phosphatidylglycerophosphate (didodecanoyl, n-C12:0) [periplasm] + Phosphate [cytosol]. Phosphatidylglycerophosphate transport via ABC system (n-C12:0, periplasm), encoded by PP_4935.
- H2O + Phosphatidylglycerophosphate (didodecanoyl, n-C12:0) → Phosphatidylglycerol (didodecanoyl, n-C12:0) + Phosphate in the periplasm. Phosphatidylglycerol phosphate phosphatase (periplasm, n-C14:0) (EC 3.1.3.27), encoded by PP_0520.
- 2 Phosphatidylglycerol (didodecanoyl, n-C12:0) ⇌ Cardiolipin (tetradodecanoyl, n-C12:0) + Glycerol in the periplasm. Cardiolipin synthase (periplasmic, n-C12:0), encoded by PP_3264.
- 2 Phosphatidylglycerol (ditetradecanoyl, n-C14:0) ⇌ Cardiolipin (tetratetradecanoyl, n-C14:0) + Glycerol in the periplasm. Cardiolipin synthase (periplasmic, n-C14:0), encoded by PP_3264.
- 2 Phosphatidylglycerol (ditetradec-7-enoyl, n-C14:1) ⇌ Cardiolipin (tetratetradec-7-enoyl, n-C14:1) + Glycerol in the periplasm. Cardiolipin synthase (periplasmic, n-C14:1), encoded by PP_3264.
- 2 Phosphatidylglycerol (dihexadecanoyl, n-C16:0) ⇌ Cardiolipin (tetrahexadecanoyl, n-C16:0) + Glycerol in the periplasm. Cardiolipin synthase (periplasmic, n-C16:0), encoded by PP_3264.
- 2 Phosphatidylglycerol (dihexadec-9-enoyl, n-C16:1) ⇌ Cardiolipin (tetrahexadec-9-enoyl, n-C16:1) + Glycerol in the periplasm. Cardiolipin synthase (periplasmic, n-C16:1), encoded by PP_3264.
- 2 Phosphatidylglycerol (dioctadecanoyl, n-C18:0) ⇌ Cardiolipin (tetraoctadecanoyl, n-C18:0) + Glycerol in the periplasm. Cardiolipin synthase (periplasmic, n-C18:0), encoded by PP_3264.
- 2 Phosphatidylglycerol (dioctadec-11-enoyl, n-C18:1) ⇌ Cardiolipin (tetraoctadec-11-enoyl, n-C18:1) + Glycerol in the periplasm. Cardiolipin synthase (periplasmic, n-C18:1), encoded by PP_3264.
- Glycerol [cytosol] ⇌ Glycerol [periplasm]. Glycerol transport via channel (periplasm), encoded by PP_1076.
- H2O + Phosphatidylglycerophosphate (didodecanoyl, n-C12:0) → Phosphatidylglycerol (didodecanoyl, n-C12:0) + Phosphate in the cytosol. Phosphatidylglycerol phosphate phosphatase (n-C14:0) (EC 3.1.3.27), encoded by PP_0520.
- 2-Acyl-sn-glycero-3-phosphoethanolamine (n-C12:0) + Phosphatidylglycerol (didodecanoyl, n-C12:0) → Acyl phosphatidylglycerol (n-C12:0) + Sn-Glycero-3-phosphoethanolamine in the cytosol. Lysophospholipase L2 (acyltransferase, 2-acyl-glycerophosphoethanolamine, n-C12:0), encoded by PP_4551.
- Sn-Glycero-3-phosphoethanolamine + H2O → Ethanolamine + Glycerol 3-phosphate + H+ in the cytosol. Glycerophosphodiester phosphodiesterase (Glycerophosphoethanolamine) (EC 3.1.4.2, 3.1.4.46), encoded by PP_2152.
- Glycerol 3-phosphate + Tetradecanoyl-phosphate (n-C14:0) → 1-tetradecanoyl-sn-glycerol 3-phosphate + H+ + Phosphate in the cytosol. Acyl-phosphate:glycerol-3-phosphate acyltransferase (C14:0), encoded by PP_0391.
- Glycerol 3-phosphate + Tetradecanoyl-phosphate (n-C14:1) → 1-tetradec-7-enoyl-sn-glycerol 3-phosphate + H+ + Phosphate in the cytosol. Acyl-phosphate:glycerol-3-phosphate acyltransferase (C14:1), encoded by PP_0391.
- Glycerol 3-phosphate + Hexadecanoyl-phosphate (n-C16:0) → 1-hexadecanoyl-sn-glycerol 3-phosphate + H+ + Phosphate in the cytosol. Acyl-phosphate:glycerol-3-phosphate acyltransferase (C16:0), encoded by PP_0391.
- 1-hexadecanoyl-sn-glycerol 3-phosphate + Palmitoyl-ACP (n-C16:0ACP) → Acyl carrier protein + 1,2-dihexadecanoyl-sn-glycerol 3-phosphate in the cytosol. 1-hexadecanoyl-sn-glycerol 3-phosphate O-acyltransferase (n-C16:0) (EC 2.3.1.51), encoded by PP_1844.
- CTP + H+ + 1,2-dihexadecanoyl-sn-glycerol 3-phosphate → CDP-1,2-dihexadecanoylglycerol + Diphosphate in the cytosol. CDP-diacylglycerol synthetase (n-C16:0) (EC 2.7.7.41), encoded by PP_1596.
- CDP-1,2-dihexadecanoylglycerol + Glycerol 3-phosphate → CMP + H+ + Phosphatidylglycerophosphate (dihexadecanoyl, n-C16:0) in the cytosol. Phosphatidylglycerol synthase (n-C16:0) (EC 2.7.8.5), encoded by PP_4097.
- ATP [cytosol] + H2O [cytosol] + Phosphatidylglycerophosphate (dihexadecanoyl, n-C16:0) [cytosol] → ADP [cytosol] + H+ [cytosol] + Phosphatidylglycerophosphate (dihexadecanoyl, n-C16:0) [periplasm] + Phosphate [cytosol]. Phosphatidylglycerophosphate transport via ABC system (n-C16:0, periplasm), encoded by PP_4935.
- H2O + Phosphatidylglycerophosphate (dihexadecanoyl, n-C16:0) → Phosphatidylglycerol (dihexadecanoyl, n-C16:0) + Phosphate in the periplasm. Phosphatidylglycerol phosphate phosphatase (periplasm, n-C16:0) (EC 3.1.3.27), encoded by PP_0520.
- H2O + Phosphatidylglycerophosphate (dihexadecanoyl, n-C16:0) → Phosphatidylglycerol (dihexadecanoyl, n-C16:0) + Phosphate in the cytosol. Phosphatidylglycerol phosphate phosphatase (n-C16:0) (EC 3.1.3.27), encoded by PP_0520.
- 2-Acyl-sn-glycero-3-phosphoethanolamine (n-C16:0) + Phosphatidylglycerol (dihexadecanoyl, n-C16:0) → Acyl phosphatidylglycerol (n-C16:0) + Sn-Glycero-3-phosphoethanolamine in the cytosol. Lysophospholipase L2 (acyltransferase, 2-acyl-glycerophosphoethanolamine, n-C16:0), encoded by PP_4551.
- 2-Acyl-sn-glycero-3-phosphoglycerol (n-C16:0) + Phosphatidylglycerol (dihexadecanoyl, n-C16:0) → Acyl phosphatidylglycerol (n-C16:0) + Glycerophosphoglycerol in the cytosol. Lysophospholipase L2 (acyltransferase, 2-acyl-glycerophosphoglycerol, n-C16:0), encoded by PP_4551.
- Glycerophosphoglycerol + H2O → Glycerol 3-phosphate + Glycerol + H+ in the cytosol. Glycerophosphodiester phosphodiesterase (Glycerophosphoglycerol) (EC 3.1.4.46), encoded by PP_2152.
- Glycerol 3-phosphate + Hexadecanoyl-phosphate (n-C16:1) → 1-hexadec-9-enoyl-sn-glycerol 3-phosphate + H+ + Phosphate in the cytosol. Acyl-phosphate:glycerol-3-phosphate acyltransferase (C16:1), encoded by PP_0391.
- 1-hexadec-9-enoyl-sn-glycerol 3-phosphate + Cis-hexadec-9-enoyl-[acyl-carrier protein] (n-C16:1) → Acyl carrier protein + 1,2-dihexadec-9-enoyl-sn-glycerol 3-phosphate in the cytosol. 1-hexadec-7-enoyl-sn-glycerol 3-phosphate O-acyltransferase (n-C16:1) (EC 2.3.1.51), encoded by PP_1844.
- CTP + H+ + 1,2-dihexadec-9-enoyl-sn-glycerol 3-phosphate → CDP-1,2-dihexadec-9-enoylglycerol + Diphosphate in the cytosol. CDP-diacylglycerol synthetase (n-C16:1) (EC 2.7.7.41), encoded by PP_1596.
- CDP-1,2-dihexadec-9-enoylglycerol + Glycerol 3-phosphate → CMP + H+ + Phosphatidylglycerophosphate (dihexadec-9-enoyl, n-C16:1) in the cytosol. Phosphatidylglycerol synthase (n-C16:1) (EC 2.7.8.5), encoded by PP_4097.
- ATP [cytosol] + H2O [cytosol] + Phosphatidylglycerophosphate (dihexadec-9-enoyl, n-C16:1) [cytosol] → ADP [cytosol] + H+ [cytosol] + Phosphatidylglycerophosphate (dihexadec-9-enoyl, n-C16:1) [periplasm] + Phosphate [cytosol]. Phosphatidylglycerophosphate transport via ABC system (n-C16:1, periplasm), encoded by PP_4935.
- H2O + Phosphatidylglycerophosphate (dihexadec-9-enoyl, n-C16:1) → Phosphatidylglycerol (dihexadec-9-enoyl, n-C16:1) + Phosphate in the periplasm. Phosphatidylglycerol phosphate phosphatase (periplasm, n-C16:1) (EC 3.1.3.27), encoded by PP_0520.
- H2O + Phosphatidylglycerophosphate (dihexadec-9-enoyl, n-C16:1) → Phosphatidylglycerol (dihexadec-9-enoyl, n-C16:1) + Phosphate in the cytosol. Phosphatidylglycerol phosphate phosphatase (n-C16:1) (EC 3.1.3.27), encoded by PP_0520.
- 2-Acyl-sn-glycero-3-phosphoethanolamine (n-C16:1) + Phosphatidylglycerol (dihexadec-9-enoyl, n-C16:1) → Acyl phosphatidylglycerol (n-C16:1) + Sn-Glycero-3-phosphoethanolamine in the cytosol. Lysophospholipase L2 (acyltransferase, 2-acyl-glycerophosphoethanolamine, n-C16:1), encoded by PP_4551.
- 2-Acyl-sn-glycero-3-phosphoglycerol (n-C16:1) + Phosphatidylglycerol (dihexadec-9-enoyl, n-C16:1) → Acyl phosphatidylglycerol (n-C16:1) + Glycerophosphoglycerol in the cytosol. Lysophospholipase L2 (acyltransferase, 2-acyl-glycerophosphoglycerol, n-C16:1), encoded by PP_4551.
- CDP-1,2-dihexadec-9-enoylglycerol + L-Serine → CMP + H+ + Phosphatidylserine (dihexadec-9-enoyl, n-C16:1) in the cytosol. Phosphatidylserine syntase (n-C16:1) (EC 2.7.8.8), encoded by PP_3664 or PP_4677.
- H+ + Phosphatidylserine (dihexadec-9-enoyl, n-C16:1) → CO2 + Phosphatidylethanolamine (dihexadec-9enoyl, n-C16:1) in the cytosol. Phosphatidylserine decarboxylase (n-C16:1) (EC 4.1.1.65), encoded by PP_4908.
- ATP [cytosol] + H2O [cytosol] + Phosphatidylethanolamine (dihexadec-9enoyl, n-C16:1) [cytosol] → ADP [cytosol] + H+ [cytosol] + Phosphatidylethanolamine (dihexadec-9enoyl, n-C16:1) [periplasm] + Phosphate [cytosol]. Phosphatidylethanolamine transport via ABC system (n-C16:1, periplasm), encoded by PP_4935.
- Glycerol 3-phosphate + Octadecanoyl-phosphate (n-C18:0) → 1-octadecanoyl-sn-glycerol 3-phosphate + H+ + Phosphate in the cytosol. Acyl-phosphate:glycerol-3-phosphate acyltransferase (C18:0), encoded by PP_0391.
- 1-octadecanoyl-sn-glycerol 3-phosphate + Octadecanoyl-ACP (n-C18:0ACP) → Acyl carrier protein + 1,2-dioctadecanoyl-sn-glycerol 3-phosphate in the cytosol. 1-octadecanoyl-sn-glycerol 3-phosphate O-acyltransferase (n-C18:0) (EC 2.3.1.51), encoded by PP_1844.
- CTP + H+ + 1,2-dioctadecanoyl-sn-glycerol 3-phosphate → CDP-1,2-dioctadecanoylglycerol + Diphosphate in the cytosol. CDP-diacylglycerol synthetase (n-C18:0) (EC 2.7.7.41), encoded by PP_1596.
- CDP-1,2-dioctadecanoylglycerol + Glycerol 3-phosphate → CMP + H+ + Phosphatidylglycerophosphate (dioctadecanoyl, n-C18:0) in the cytosol. Phosphatidylglycerol synthase (n-C18:0) (EC 2.7.8.5), encoded by PP_4097.
- ATP [cytosol] + H2O [cytosol] + Phosphatidylglycerophosphate (dioctadecanoyl, n-C18:0) [cytosol] → ADP [cytosol] + H+ [cytosol] + Phosphatidylglycerophosphate (dioctadecanoyl, n-C18:0) [periplasm] + Phosphate [cytosol]. Phosphatidylglycerophosphate transport via ABC system (n-C18:0, periplasm), encoded by PP_4935.
- H2O + Phosphatidylglycerophosphate (dioctadecanoyl, n-C18:0) → Phosphatidylglycerol (dioctadecanoyl, n-C18:0) + Phosphate in the periplasm. Phosphatidylglycerol phosphate phosphatase (periplasm, n-C18:0) (EC 3.1.3.27), encoded by PP_0520.
- H2O + Phosphatidylglycerophosphate (dioctadecanoyl, n-C18:0) → Phosphatidylglycerol (dioctadecanoyl, n-C18:0) + Phosphate in the cytosol. Phosphatidylglycerol phosphate phosphatase (n-C18:0) (EC 3.1.3.27), encoded by PP_0520.
- 2-Acyl-sn-glycero-3-phosphoethanolamine (n-C18:0) + Phosphatidylglycerol (dioctadecanoyl, n-C18:0) → Acyl phosphatidylglycerol (n-C18:0) + Sn-Glycero-3-phosphoethanolamine in the cytosol. Lysophospholipase L2 (acyltransferase, 2-acyl-glycerophosphoethanolamine, n-C18:0), encoded by PP_4551.
- 2-Acyl-sn-glycero-3-phosphoglycerol (n-C18:0) + Phosphatidylglycerol (dioctadecanoyl, n-C18:0) → Acyl phosphatidylglycerol (n-C18:0) + Glycerophosphoglycerol in the cytosol. Lysophospholipase L2 (acyltransferase, 2-acyl-glycerophosphoglycerol, n-C18:0), encoded by PP_4551.
- CDP-1,2-dioctadecanoylglycerol + L-Serine → CMP + H+ + Phosphatidylserine (dioctadecanoyl, n-C18:0) in the cytosol. Phosphatidylserine syntase (n-C18:0) (EC 2.7.8.8), encoded by PP_3664 or PP_4677.
- H+ + Phosphatidylserine (dioctadecanoyl, n-C18:0) → CO2 + Phosphatidylethanolamine (dioctadecanoyl, n-C18:0) in the cytosol. Phosphatidylserine decarboxylase (n-C18:0) (EC 4.1.1.65), encoded by PP_4908.
- ATP [cytosol] + H2O [cytosol] + Phosphatidylethanolamine (dioctadecanoyl, n-C18:0) [cytosol] → ADP [cytosol] + H+ [cytosol] + Phosphatidylethanolamine (dioctadecanoyl, n-C18:0) [periplasm] + Phosphate [cytosol]. Phosphatidylethanolamine transport via ABC system (n-C18:0, periplasm), encoded by PP_4935.
- Glycerol 3-phosphate + Octadecanoyl-phosphate (n-C18:1) → 1-octadec-11-enoyl-sn-glycerol 3-phosphate + H+ + Phosphate in the cytosol. Acyl-phosphate:glycerol-3-phosphate acyltransferase (C18:1), encoded by PP_0391.
- 1-octadec-11-enoyl-sn-glycerol 3-phosphate + Cis-octadec-11-enoyl-[acyl-carrier protein] (n-C18:1) → Acyl carrier protein + 1,2-dioctadec-11-enoyl-sn-glycerol 3-phosphate in the cytosol. 1-octadec-7-enoyl-sn-glycerol 3-phosphate O-acyltransferase (n-C18:1) (EC 2.3.1.51), encoded by PP_1844.
- CTP + H+ + 1,2-dioctadec-11-enoyl-sn-glycerol 3-phosphate → CDP-1,2-dioctadec-11-enoylglycerol + Diphosphate in the cytosol. CDP-diacylglycerol synthetase (n-C18:1) (EC 2.7.7.41), encoded by PP_1596.
- CDP-1,2-dioctadec-11-enoylglycerol + Glycerol 3-phosphate → CMP + H+ + Phosphatidylglycerophosphate (dioctadec-11-enoyl, n-C18:1) in the cytosol. Phosphatidylglycerol synthase (n-C18:1) (EC 2.7.8.5), encoded by PP_4097.
- ATP [cytosol] + H2O [cytosol] + Phosphatidylglycerophosphate (dioctadec-11-enoyl, n-C18:1) [cytosol] → ADP [cytosol] + H+ [cytosol] + Phosphatidylglycerophosphate (dioctadec-11-enoyl, n-C18:1) [periplasm] + Phosphate [cytosol]. Phosphatidylglycerophosphate transport via ABC system (n-C18:1, periplasm), encoded by PP_4935.
- H2O + Phosphatidylglycerophosphate (dioctadec-11-enoyl, n-C18:1) → Phosphatidylglycerol (dioctadec-11-enoyl, n-C18:1) + Phosphate in the periplasm. Phosphatidylglycerol phosphate phosphatase (periplasm, n-C18:1) (EC 3.1.3.27), encoded by PP_0520.
- H2O + Phosphatidylglycerophosphate (dioctadec-11-enoyl, n-C18:1) → Phosphatidylglycerol (dioctadec-11-enoyl, n-C18:1) + Phosphate in the cytosol. Phosphatidylglycerol phosphate phosphatase (n-C18:1) (EC 3.1.3.27), encoded by PP_0520.
- 2-Acyl-sn-glycero-3-phosphoethanolamine (n-C18:1) + Phosphatidylglycerol (dioctadec-11-enoyl, n-C18:1) → Acyl phosphatidylglycerol (n-C18:1) + Sn-Glycero-3-phosphoethanolamine in the cytosol. Lysophospholipase L2 (acyltransferase, 2-acyl-glycerophosphoethanolamine, n-C18:1), encoded by PP_4551.
- 2-Acyl-sn-glycero-3-phosphoglycerol (n-C18:1) + Phosphatidylglycerol (dioctadec-11-enoyl, n-C18:1) → Acyl phosphatidylglycerol (n-C18:1) + Glycerophosphoglycerol in the cytosol. Lysophospholipase L2 (acyltransferase, 2-acyl-glycerophosphoglycerol, n-C18:1), encoded by PP_4551.
- CDP-1,2-dioctadec-11-enoylglycerol + L-Serine → CMP + H+ + Phosphatidylserine (dioctadec-11-enoyl, n-C18:1) in the cytosol. Phosphatidylserine syntase (n-C18:1) (EC 2.7.8.8), encoded by PP_3664 or PP_4677.
- H+ + Phosphatidylserine (dioctadec-11-enoyl, n-C18:1) → CO2 + Phosphatidylethanolamine (dioctadec-11-enoyl, n-C18:1) in the cytosol. Phosphatidylserine decarboxylase (n-C18:1) (EC 4.1.1.65), encoded by PP_4908.
- ATP [cytosol] + H2O [cytosol] + Phosphatidylethanolamine (dioctadec-11-enoyl, n-C18:1) [cytosol] → ADP [cytosol] + H+ [cytosol] + Phosphatidylethanolamine (dioctadec-11-enoyl, n-C18:1) [periplasm] + Phosphate [cytosol]. Phosphatidylethanolamine transport via ABC system (n-C18:1, periplasm), encoded by PP_4935.
- Dodecanoyl-ACP (n-C12:0ACP) + Glycerol 3-phosphate → 1-dodecanoyl-sn-glycerol 3-phosphate + Acyl carrier protein in the cytosol. Glycerol-3-phosphate acyltransferase (C12:0) (EC 2.3.1.15), encoded by PP_1520.
- Glycerol 3-phosphate + Myristoyl-ACP (n-C14:0ACP) → 1-tetradecanoyl-sn-glycerol 3-phosphate + Acyl carrier protein in the cytosol. Glycerol-3-phosphate acyltransferase (C14:0) (EC 2.3.1.15), encoded by PP_1915.
- Glycerol 3-phosphate + Cis-tetradec-7-enoyl-[acyl-carrier protein] (n-C14:1) → 1-tetradec-7-enoyl-sn-glycerol 3-phosphate + Acyl carrier protein in the cytosol. Glycerol-3-phosphate acyltransferase (C14:1) (EC 2.3.1.15), encoded by PP_1915.
- Glycerol 3-phosphate + Palmitoyl-ACP (n-C16:0ACP) → 1-hexadecanoyl-sn-glycerol 3-phosphate + Acyl carrier protein in the cytosol. Glycerol-3-phosphate acyltransferase (C16:0) (EC 2.3.1.15), encoded by PP_1520.
- Glycerol 3-phosphate + Cis-hexadec-9-enoyl-[acyl-carrier protein] (n-C16:1) → 1-hexadec-9-enoyl-sn-glycerol 3-phosphate + Acyl carrier protein in the cytosol. Glycerol-3-phosphate acyltransferase (C16:1) (EC 2.3.1.15), encoded by PP_1520.
- Glycerol 3-phosphate + Octadecanoyl-ACP (n-C18:0ACP) → 1-octadecanoyl-sn-glycerol 3-phosphate + Acyl carrier protein in the cytosol. Glycerol-3-phosphate acyltransferase (C18:0) (EC 2.3.1.15), encoded by PP_1520.
- Glycerol 3-phosphate + Cis-octadec-11-enoyl-[acyl-carrier protein] (n-C18:1) → 1-octadec-11-enoyl-sn-glycerol 3-phosphate + Acyl carrier protein in the cytosol. Glycerol-3-phosphate acyltransferase (C18:1) (EC 2.3.1.15), encoded by PP_1520.
- Flavin adenine dinucleotide oxidized + Glycerol 3-phosphate → Dihydroxyacetone phosphate + Flavin adenine dinucleotide reduced in the cytosol. Glycerol-3-phosphate dehydrogenase (FAD) (EC 1.1.5.3, 1.1.99.5), encoded by PP_1073.
- Glycerol 3-phosphate + Nicotinamide adenine dinucleotide phosphate ⇌ Dihydroxyacetone phosphate + H+ + Nicotinamide adenine dinucleotide phosphate - reduced in the cytosol. Glycerol-3-phosphate dehydrogenase (NADP) (EC 1.1.1.94), encoded by PP_4169.
- ATP + Glycerol → ADP + Glycerol 3-phosphate + H+ in the cytosol. Glycerol kinase (EC 2.7.1.30), encoded by PP_1075.
- CDP-1,2-dihexadecanoylglycerol + L-Serine → CMP + H+ + Phosphatidylserine (dihexadecanoyl, n-C16:0) in the cytosol. Phosphatidylserine syntase (n-C16:0) (EC 2.7.8.8), encoded by PP_3664 or PP_4677.
- H+ + Phosphatidylserine (dihexadecanoyl, n-C16:0) → CO2 + Phosphatidylethanolamine (dihexadecanoyl, n-C16:0) in the cytosol. Phosphatidylserine decarboxylase (n-C16:0) (EC 4.1.1.65), encoded by PP_4908.
- ATP [cytosol] + H2O [cytosol] + Phosphatidylethanolamine (dihexadecanoyl, n-C16:0) [cytosol] → ADP [cytosol] + H+ [cytosol] + Phosphatidylethanolamine (dihexadecanoyl, n-C16:0) [periplasm] + Phosphate [cytosol]. Phosphatidylethanolamine transport via ABC system (n-C16:0, periplasm), encoded by PP_4935.
- 2-Acyl-sn-glycero-3-phosphoglycerol (n-C12:0) + Phosphatidylglycerol (didodecanoyl, n-C12:0) → Acyl phosphatidylglycerol (n-C12:0) + Glycerophosphoglycerol in the cytosol. Lysophospholipase L2 (acyltransferase, 2-acyl-glycerophosphoglycerol, n-C12:0), encoded by PP_4551.
- CDP-1,2-didodecanoylglycerol + L-Serine → CMP + H+ + Phosphatidylserine (didodecanoyl, n-C12:0) in the cytosol. Phosphatidylserine syntase (n-C12:0) (EC 2.7.8.8), encoded by PP_3664 or PP_4677.
- H+ + Phosphatidylserine (didodecanoyl, n-C12:0) → CO2 + Phosphatidylethanolamine (didodecanoyl, n-C12:0) in the cytosol. Phosphatidylserine decarboxylase (n-C12:0) (EC 4.1.1.65), encoded by PP_4908.
- ATP [cytosol] + H2O [cytosol] + Phosphatidylethanolamine (didodecanoyl, n-C12:0) [cytosol] → ADP [cytosol] + H+ [cytosol] + Phosphatidylethanolamine (didodecanoyl, n-C12:0) [periplasm] + Phosphate [cytosol]. Phosphatidylethanolamine transport via ABC system (n-C12:0, periplasm), encoded by PP_4935.
- H+ + Myristoyl-ACP (n-C14:0ACP) + Phosphate → Acyl carrier protein + Tetradecanoyl-phosphate (n-C14:0) in the cytosol. Acyl-(acyl carrier protein):phosphate acyltransferase (C14:0), encoded by PP_1912 and PP_1915.
- H+ + Phosphate + Cis-tetradec-7-enoyl-[acyl-carrier protein] (n-C14:1) → Acyl carrier protein + Tetradecanoyl-phosphate (n-C14:1) in the cytosol. Acyl-(acyl carrier protein):phosphate acyltransferase (C14:1), encoded by PP_1912 and PP_1915.
- H+ + Palmitoyl-ACP (n-C16:0ACP) + Phosphate → Acyl carrier protein + Hexadecanoyl-phosphate (n-C16:0) in the cytosol. Acyl-(acyl carrier protein):phosphate acyltransferase (C16:0), encoded by PP_1912 and PP_1915.
- H+ + Cis-hexadec-9-enoyl-[acyl-carrier protein] (n-C16:1) + Phosphate → Acyl carrier protein + Hexadecanoyl-phosphate (n-C16:1) in the cytosol. Acyl-(acyl carrier protein):phosphate acyltransferase (C16:1), encoded by PP_1912 and PP_1915.
- H+ + Octadecanoyl-ACP (n-C18:0ACP) + Phosphate → Acyl carrier protein + Octadecanoyl-phosphate (n-C18:0) in the cytosol. Acyl-(acyl carrier protein):phosphate acyltransferase (C18:0), encoded by PP_1912 and PP_1915.
- H+ + Cis-octadec-11-enoyl-[acyl-carrier protein] (n-C18:1) + Phosphate → Acyl carrier protein + Octadecanoyl-phosphate (n-C18:1) in the cytosol. Acyl-(acyl carrier protein):phosphate acyltransferase (C18:1), encoded by PP_1912 and PP_1915.
- 1,2-Diacyl-sn-glycerol (didodecanoyl, n-C12:0) + ATP → ADP + H+ + 1,2-didodecanoyl-sn-glycerol 3-phosphate in the cytosol. Diacylglycerol kinase (n-C12:0), encoded by PP_2973.
- 1,2-Diacyl-sn-glycerol (ditetradecanoyl, n-C14:0) + ATP → ADP + H+ + 1,2-ditetradecanoyl-sn-glycerol 3-phosphate in the cytosol. Diacylglycerol kinase (n-C14:0), encoded by PP_2973.
- 1,2-Diacyl-sn-glycerol (ditetradec-7-enoyl, n-C14:1) + ATP → ADP + H+ + 1,2-ditetradec-7-enoyl-sn-glycerol 3-phosphate in the cytosol. Diacylglycerol kinase (n-C14:1), encoded by PP_2973.
- 1,2-Diacyl-sn-glycerol (dihexadecanoyl, n-C16:0) + ATP → ADP + H+ + 1,2-dihexadecanoyl-sn-glycerol 3-phosphate in the cytosol. Diacylglycerol kinase (n-C16:0) (EC 2.7.1.107), encoded by PP_2973.
- 1,2-Diacyl-sn-glycerol (dihexadec-9-enoyl, n-C16:1) + ATP → ADP + H+ + 1,2-dihexadec-9-enoyl-sn-glycerol 3-phosphate in the cytosol. Diacylglycerol kinase (n-C16:1), encoded by PP_2973.
- 1,2-Diacyl-sn-glycerol (dioctadecanoyl, n-C18:0) + ATP → ADP + H+ + 1,2-dioctadecanoyl-sn-glycerol 3-phosphate in the cytosol. Diacylglycerol kinase (n-C18:0), encoded by PP_2973.
- 1,2-Diacyl-sn-glycerol (dioctadec-11-enoyl, n-C18:1) + ATP → ADP + H+ + 1,2-dioctadec-11-enoyl-sn-glycerol 3-phosphate in the cytosol. Diacylglycerol kinase (n-C18:1), encoded by PP_2973.
- D-Glyceraldehyde [periplasm] ⇌ D-Glyceraldehyde [cytosol]. Glyceraldehyde facilitated diffusion (periplasm), encoded by PP_1076.
- Sn-Glycero-3-phosphocholine + H2O → Choline + Glycerol 3-phosphate + H+ in the cytosol. Glycerophosphodiester phosphodiesterase (Glycerophosphocholine) (EC 3.1.4.2, 3.1.4.46), encoded by PP_2152.
- Glycerophosphoserine + H2O → Glycerol 3-phosphate + H+ + L-Serine in the cytosol. Glycerophosphodiester phosphodiesterase (Glycerophosphoserine) (EC 3.1.4.46), encoded by PP_2152.
- Sn-Glycero-3-phospho-1-inositol + H2O → Glycerol 3-phosphate + H+ + Myo-Inositol in the cytosol. Glycerophosphodiester phosphodiesterase (Glycerophosphoinositol) (EC 3.1.4.44), encoded by PP_2152.
- 1-dodecanoyl-sn-glycerol 3-phosphate + H2O → Dodecanoate (n-C12:0) + Glycerol 3-phosphate + H+ in the periplasm. Lysophospholipase L1 (2-acylglycerophosphotidate, n-C12:0) (periplasm) (EC 3.1.1.5), encoded by PP_2318.
- 1-tetradecanoyl-sn-glycerol 3-phosphate + H2O → Glycerol 3-phosphate + H+ + Tetradecanoate (n-C14:0) in the periplasm. Lysophospholipase L1 (2-acylglycerophosphotidate, n-C14:0) (periplasm) (EC 3.1.1.5), encoded by PP_2318.
- 1-tetradec-7-enoyl-sn-glycerol 3-phosphate + H2O → Glycerol 3-phosphate + H+ + Tetradecenoate (n-C14:1) in the periplasm. Lysophospholipase L1 (2-acylglycerophosphotidate, n-C14:1) (periplasm) (EC 3.1.1.5), encoded by PP_2318.
- 1-hexadecanoyl-sn-glycerol 3-phosphate + H2O → Glycerol 3-phosphate + H+ + Hexadecanoate (n-C16:0) in the periplasm. Lysophospholipase L1 (2-acylglycerophosphotidate, n-C16:0) (periplasm) (EC 3.1.1.5), encoded by PP_2318.
- 1-hexadec-9-enoyl-sn-glycerol 3-phosphate + H2O → Glycerol 3-phosphate + H+ + Hexadecenoate (n-C16:1) in the periplasm. Lysophospholipase L1 (2-acylglycerophosphotidate, n-C16:1) (periplasm), encoded by PP_2318.
- 1-octadecanoyl-sn-glycerol 3-phosphate + H2O → Glycerol 3-phosphate + H+ + Octadecanoate (n-C18:0) in the periplasm. Lysophospholipase L1 (2-acylglycerophosphotidate, n-C18:0) (periplasm) (EC 3.1.1.5), encoded by PP_2318.
- 1-octadec-11-enoyl-sn-glycerol 3-phosphate + H2O → Glycerol 3-phosphate + H+ + Octadecenoate (n-C18:1) in the periplasm. Lysophospholipase L1 (2-acylglycerophosphotidate, n-C18:1) (periplasm), encoded by PP_2318.
- 1-Acyl-sn-glycero-3-phosphoethanolamine (n-C12:0) + H2O → Dodecanoate (n-C12:0) + Sn-Glycero-3-phosphoethanolamine + H+ in the periplasm. Lysophospholipase L1 (2-acylglycerophosphoethanolamine, n-C12:0) (periplasm), encoded by PP_2318.
- 1-Acyl-sn-glycero-3-phosphoethanolamine (n-C14:0) + H2O → Sn-Glycero-3-phosphoethanolamine + H+ + Tetradecanoate (n-C14:0) in the periplasm. Lysophospholipase L1 (2-acylglycerophosphoethanolamine, n-C14:0) (periplasm), encoded by PP_2318.
- 1-Acyl-sn-glycero-3-phosphoethanolamine (n-C14:1) + H2O → Sn-Glycero-3-phosphoethanolamine + H+ + Tetradecenoate (n-C14:1) in the periplasm. Lysophospholipase L1 (2-acylglycerophosphoethanolamine, n-C14:1) (periplasm), encoded by PP_2318.
- 1-Acyl-sn-glycero-3-phosphoethanolamine (n-C16:0) + H2O → Sn-Glycero-3-phosphoethanolamine + H+ + Hexadecanoate (n-C16:0) in the periplasm. Lysophospholipase L1 (2-acylglycerophosphoethanolamine, n-C16:0) (periplasm), encoded by PP_2318.
- 1-Acyl-sn-glycero-3-phosphoethanolamine (n-C16:1) + H2O → Sn-Glycero-3-phosphoethanolamine + H+ + Hexadecenoate (n-C16:1) in the periplasm. Lysophospholipase L1 (2-acylglycerophosphoethanolamine, n-C16:1) (periplasm), encoded by PP_2318.
- 1-Acyl-sn-glycero-3-phosphoethanolamine (n-C18:0) + H2O → Sn-Glycero-3-phosphoethanolamine + H+ + Octadecanoate (n-C18:0) in the periplasm. Lysophospholipase L1 (2-acylglycerophosphoethanolamine, n-C18:0) (periplasm), encoded by PP_2318.
- 1-Acyl-sn-glycero-3-phosphoethanolamine (n-C18:1) + H2O → Sn-Glycero-3-phosphoethanolamine + H+ + Octadecenoate (n-C18:1) in the periplasm. Lysophospholipase L1 (2-acylglycerophosphoethanolamine, n-C18:1) (periplasm), encoded by PP_2318.
- 1-Acyl-sn-glycero-3-phosphoglycerol (n-C12:0) + H2O → Dodecanoate (n-C12:0) + Glycerophosphoglycerol + H+ in the periplasm. Lysophospholipase L1 (2-acylglycerophosphoglycerol, n-C12:0) (periplasm), encoded by PP_2318.
- 1-Acyl-sn-glycero-3-phosphoglycerol (n-C14:0) + H2O → Glycerophosphoglycerol + H+ + Tetradecanoate (n-C14:0) in the periplasm. Lysophospholipase L1 (2-acylglycerophosphoglycerol, n-C14:0) (periplasm), encoded by PP_2318.
- 1-Acyl-sn-glycero-3-phosphoglycerol (n-C14:1) + H2O → Glycerophosphoglycerol + H+ + Tetradecenoate (n-C14:1) in the periplasm. Lysophospholipase L1 (2-acylglycerophosphoglycerol, n-C14:1) (periplasm), encoded by PP_2318.
- 1-Acyl-sn-glycero-3-phosphoglycerol (n-C16:0) + H2O → Glycerophosphoglycerol + H+ + Hexadecanoate (n-C16:0) in the periplasm. Lysophospholipase L1 (2-acylglycerophosphoglycerol, n-C16:0) (periplasm), encoded by PP_2318.
- 1-Acyl-sn-glycero-3-phosphoglycerol (n-C16:1) + H2O → Glycerophosphoglycerol + H+ + Hexadecenoate (n-C16:1) in the periplasm. Lysophospholipase L1 (2-acylglycerophosphoglycerol, n-C16:1) (periplasm), encoded by PP_2318.
- 1-Acyl-sn-glycero-3-phosphoglycerol (n-C18:0) + H2O → Glycerophosphoglycerol + H+ + Octadecanoate (n-C18:0) in the periplasm. Lysophospholipase L1 (2-acylglycerophosphoglycerol, n-C18:0) (periplasm), encoded by PP_2318.
- 1-Acyl-sn-glycero-3-phosphoglycerol (n-C18:1) + H2O → Glycerophosphoglycerol + H+ + Octadecenoate (n-C18:1) in the periplasm. Lysophospholipase L1 (2-acylglycerophosphoglycerol, n-C18:1) (periplasm), encoded by PP_2318.
- 2-dodecanoyl-sn-glycerol 3-phosphate + H2O → Dodecanoate (n-C12:0) + Glycerol 3-phosphate + 2 H+ in the cytosol. Lysophospholipase L2 (2-acylglycerophosphotidate, n-C12:0) (EC 3.1.1.5), encoded by PP_4551.
- 2-tetradecanoyl-sn-glycerol 3-phosphate + H2O → Glycerol 3-phosphate + 2 H+ + Tetradecanoate (n-C14:0) in the cytosol. Lysophospholipase L2 (2-acylglycerophosphotidate, n-C14:0) (EC 3.1.1.5), encoded by PP_4551.
- 2-tetradec-7-enoyl-sn-glycerol 3-phosphate + H2O → Glycerol 3-phosphate + 2 H+ + Tetradecenoate (n-C14:1) in the cytosol. Lysophospholipase L2 (2-acylglycerophosphotidate, n-C14:1) (EC 3.1.1.5), encoded by PP_4551.
- 2-hexadecanoyl-sn-glycerol 3-phosphate + H2O → Glycerol 3-phosphate + 2 H+ + Hexadecanoate (n-C16:0) in the cytosol. Lysophospholipase L2 (2-acylglycerophosphotidate, n-C16:0) (EC 3.1.1.5), encoded by PP_4551.
- 2-hexadec-9-enoyl-sn-glycerol 3-phosphate + H2O → Glycerol 3-phosphate + 2 H+ + Hexadecenoate (n-C16:1) in the cytosol. Lysophospholipase L2 (2-acylglycerophosphotidate, n-C16:1), encoded by PP_4551.
- 2-octadecanoyl-sn-glycerol 3-phosphate + H2O → Glycerol 3-phosphate + 2 H+ + Octadecanoate (n-C18:0) in the cytosol. Lysophospholipase L2 (2-acylglycerophosphotidate, n-C18:0) (EC 3.1.1.5), encoded by PP_4551.
- 2-octadec-11-enoyl-sn-glycerol 3-phosphate + H2O → Glycerol 3-phosphate + 2 H+ + Octadecenoate (n-C18:1) in the cytosol. Lysophospholipase L2 (2-acylglycerophosphotidate, n-C18:1), encoded by PP_4551.
- 2-Acyl-sn-glycero-3-phosphoethanolamine (n-C14:0) + Phosphatidylglycerol (ditetradecanoyl, n-C14:0) → Acyl phosphatidylglycerol (n-C14:0) + Sn-Glycero-3-phosphoethanolamine in the cytosol. Lysophospholipase L2 (acyltransferase, 2-acyl-glycerophosphoethanolamine, n-C14:0), encoded by PP_4551.
- 2-Acyl-sn-glycero-3-phosphoethanolamine (n-C14:1) + Phosphatidylglycerol (ditetradec-7-enoyl, n-C14:1) → Acyl phosphatidylglycerol (n-C14:1) + Sn-Glycero-3-phosphoethanolamine in the cytosol. Lysophospholipase L2 (acyltransferase, 2-acyl-glycerophosphoethanolamine, n-C14:1), encoded by PP_4551.
- 2-Acyl-sn-glycero-3-phosphoglycerol (n-C14:0) + Phosphatidylglycerol (ditetradecanoyl, n-C14:0) → Acyl phosphatidylglycerol (n-C14:0) + Glycerophosphoglycerol in the cytosol. Lysophospholipase L2 (acyltransferase, 2-acyl-glycerophosphoglycerol, n-C14:0), encoded by PP_4551.
- 2-Acyl-sn-glycero-3-phosphoglycerol (n-C14:1) + Phosphatidylglycerol (ditetradec-7-enoyl, n-C14:1) → Acyl phosphatidylglycerol (n-C14:1) + Glycerophosphoglycerol in the cytosol. Lysophospholipase L2 (acyltransferase, 2-acyl-glycerophosphoglycerol, n-C14:1), encoded by PP_4551.
- 2-Acyl-sn-glycero-3-phosphoethanolamine (n-C12:0) + H2O → Dodecanoate (n-C12:0) + Sn-Glycero-3-phosphoethanolamine + H+ in the cytosol. Lysophospholipase L2 (2-acylglycerophosphoethanolamine, n-C12:0), encoded by PP_4551.
- 2-Acyl-sn-glycero-3-phosphoethanolamine (n-C14:0) + H2O → Sn-Glycero-3-phosphoethanolamine + H+ + Tetradecanoate (n-C14:0) in the cytosol. Lysophospholipase L2 (2-acylglycerophosphoethanolamine, n-C14:0), encoded by PP_4551.
- 2-Acyl-sn-glycero-3-phosphoethanolamine (n-C14:1) + H2O → Sn-Glycero-3-phosphoethanolamine + H+ + Tetradecenoate (n-C14:1) in the cytosol. Lysophospholipase L2 (2-acylglycerophosphoethanolamine, n-C14:1), encoded by PP_4551.
- 2-Acyl-sn-glycero-3-phosphoethanolamine (n-C16:0) + H2O → Sn-Glycero-3-phosphoethanolamine + H+ + Hexadecanoate (n-C16:0) in the cytosol. Lysophospholipase L2 (2-acylglycerophosphoethanolamine, n-C16:0) (EC 3.1.1.5), encoded by PP_4551.
- 2-Acyl-sn-glycero-3-phosphoethanolamine (n-C16:1) + H2O → Sn-Glycero-3-phosphoethanolamine + H+ + Hexadecenoate (n-C16:1) in the cytosol. Lysophospholipase L2 (2-acylglycerophosphoethanolamine, n-C16:1), encoded by PP_4551.
- 2-Acyl-sn-glycero-3-phosphoethanolamine (n-C18:0) + H2O → Sn-Glycero-3-phosphoethanolamine + H+ + Octadecanoate (n-C18:0) in the cytosol. Lysophospholipase L2 (2-acylglycerophosphoethanolamine, n-C18:0) (EC 3.1.1.5), encoded by PP_4551.
- 2-Acyl-sn-glycero-3-phosphoethanolamine (n-C18:1) + H2O → Sn-Glycero-3-phosphoethanolamine + H+ + Octadecenoate (n-C18:1) in the cytosol. Lysophospholipase L2 (2-acylglycerophosphoethanolamine, n-C18:1), encoded by PP_4551.
- 2-Acyl-sn-glycero-3-phosphoglycerol (n-C12:0) + H2O → Dodecanoate (n-C12:0) + Glycerophosphoglycerol + H+ in the cytosol. Lysophospholipase L2 (2-acylglycerophosphoglycerol, n-C12:0), encoded by PP_4551.
- 2-Acyl-sn-glycero-3-phosphoglycerol (n-C14:0) + H2O → Glycerophosphoglycerol + H+ + Tetradecanoate (n-C14:0) in the cytosol. Lysophospholipase L2 (2-acylglycerophosphoglycerol, n-C14:0), encoded by PP_4551.
- 2-Acyl-sn-glycero-3-phosphoglycerol (n-C14:1) + H2O → Glycerophosphoglycerol + H+ + Tetradecenoate (n-C14:1) in the cytosol. Lysophospholipase L2 (2-acylglycerophosphoglycerol, n-C14:1), encoded by PP_4551.
- 2-Acyl-sn-glycero-3-phosphoglycerol (n-C16:0) + H2O → Glycerophosphoglycerol + H+ + Hexadecanoate (n-C16:0) in the cytosol. Lysophospholipase L2 (2-acylglycerophosphoglycerol, n-C16:0), encoded by PP_4551.
- 2-Acyl-sn-glycero-3-phosphoglycerol (n-C16:1) + H2O → Glycerophosphoglycerol + H+ + Hexadecenoate (n-C16:1) in the cytosol. Lysophospholipase L2 (2-acylglycerophosphoglycerol, n-C16:1), encoded by PP_4551.
- 2-Acyl-sn-glycero-3-phosphoglycerol (n-C18:0) + H2O → Glycerophosphoglycerol + H+ + Octadecanoate (n-C18:0) in the cytosol. Lysophospholipase L2 (2-acylglycerophosphoglycerol, n-C18:0), encoded by PP_4551.
- 2-Acyl-sn-glycero-3-phosphoglycerol (n-C18:1) + H2O → Glycerophosphoglycerol + H+ + Octadecenoate (n-C18:1) in the cytosol. Lysophospholipase L2 (2-acylglycerophosphoglycerol, n-C18:1), encoded by PP_4551.

Subsystem: Glycerophospholipid Metabolism